Glycerolipid metabolism - Streptomyces sp. JH002
KEGG pathway strj00561
Organism: Streptomyces sp. JH002 (Prokaryotes > Bacteria > Actinomycetota > Streptomyces)
Genes are placed on KEGG's reference pathway by orthology. The organism may not use every step.
Class: Metabolism > Lipid metabolism

## Reactions
* 1-Acyl-sn-glycerol 3-phosphate => Phosphatidate. Phosphatidate + CoA <=> 1-Acyl-sn-glycerol 3-phosphate + Acyl-CoA (R02241, EC 2.3.1.51). Catalysed by 1-acyl-sn-glycerol-3-phosphate acyltransferase: H7827_23365, H7827_24940, H7827_26695.
* sn-Glycerol 3-phosphate => Glycerol. sn-Glycerol 3-phosphate + H2O <=> Glycerol + Orthophosphate (R00841, EC 3.1.3.21). Catalysed by glycerol-1-phosphatase: H7827_24815.
* Glycerol => sn-Glycerol 3-phosphate. ATP + Glycerol <=> ADP + sn-Glycerol 3-phosphate (R00847, EC 2.7.1.30). Catalysed by glycerol kinase: glpK (H7827_26280).
* Digalactosyl-diacylglycerol => 1,2-Diacyl-3-beta-D-galactosyl-sn-glycerol. Digalactosyl-diacylglycerol + H2O <=> 1,2-Diacyl-3-beta-D-galactosyl-sn-glycerol + D-Galactose (R04470, EC 3.2.1.22). Catalysed by alpha-galactosidase: H7827_03725, H7827_12245.
* Glycerone => Glycerone phosphate. Phosphoenolpyruvate + Glycerone <=> Pyruvate + Glycerone phosphate (R01012, EC 2.7.1.121). Catalysed by phosphoenolpyruvate---glycerone phosphotransferase subunit DhaK: dhaK (H7827_25205); phosphoenolpyruvate---glycerone phosphotransferase subunit DhaL: dhaL (H7827_25200); phosphoenolpyruvate---glycerone phosphotransferase subunit DhaM: H7827_25195.
* D-Glyceraldehyde <=> D-Glycerate. D-Glyceraldehyde + NAD+ + H2O <=> D-Glycerate + NADH + H+ (R01752, EC 1.2.1.3). Catalysed by aldehyde dehydrogenase (NAD+): H7827_10460.
* D-Glycerate => 2-Phospho-D-glycerate. D-Glycerate + ATP <=> 2-Phospho-D-glycerate + ADP (R08572, EC 2.7.1.165). Catalysed by glycerate 2-kinase: H7827_04230.
* Glycerol <=> D-Glyceraldehyde. Glycerol + NADP+ <=> D-Glyceraldehyde + NADPH + H+ (R01041, EC 1.1.1.2). Catalysed by alcohol dehydrogenase (NADP+): H7827_01145.
